Transport, extracellular in an organism or community that the file does not name
Subsystem of GintestinalisAssemblageBGS (maureencarey/paradigm), a genome-scale metabolic model of an organism or community that the file does not name. It holds 42 reactions and 7 genes.
The model file names no subsystems; reactions are grouped by the subsystem or pathway that their identifiers have in BiGG, VMH, KEGG or MetaCyc, so a group may be only a fragment of its pathway.

1. Ergosterol reversible transport (ERGSTt)
   Ergosterol [extracellular space] → Ergosterol [cytosol]
   Genes: GL50581_737-t26_1-p1

2. Zymosterol reversible transport (ZYMSTt)
   Zymosterol [extracellular space] → Zymosterol [cytosol]
   Genes: GL50581_737-t26_1-p1

3. CAATPS
   ATP [cytosol] + 2 Calcium [cytosol] + H2O [cytosol] → ADP [cytosol] + 2 Calcium [extracellular space] + H+ [extracellular space] + Phosphate [cytosol]
   Genes: GL50581_102-t26_1-p1

4. Aminophospholipid translocase (pe1801829Z12Z), extracellular (PE1801829Z12Zt)
   ATP [cytosol] + H2O [cytosol] + Phosphatidylethanolamine (18:0/18:2(9Z,12Z)) [cytosol] → ADP [cytosol] + H+ [cytosol] + Phosphatidylethanolamine (18:0/18:2(9Z,12Z)) [extracellular space] + Phosphate [cytosol]
   Genes: GL50581_2201-t26_1-p1 or GL50581_3570-t26_1-p1 or GL50581_900-t26_1-p1

5. Aminophospholipid translocase (pe18111Z1829Z12Z), extracellular (PE18111Z1829Z12Zt)
   ATP [cytosol] + H2O [cytosol] + Phosphatidylethanolamine (18:1(11Z)/18:2(9Z,12Z)) [cytosol] → ADP [cytosol] + H+ [cytosol] + Phosphatidylethanolamine (18:1(11Z)/18:2(9Z,12Z)) [extracellular space] + Phosphate [cytosol]
   Genes: GL50581_2201-t26_1-p1 or GL50581_3570-t26_1-p1 or GL50581_900-t26_1-p1

6. Aminophospholipid translocase (pe18111Z1835Z9Z12Z), extracellular (PE18111Z1835Z9Z12Zt)
   ATP [cytosol] + H2O [cytosol] + Phosphatidylethanolamine (18:1(11Z)/18:3(5Z,9Z,12Z)) [cytosol] → ADP [cytosol] + H+ [cytosol] + Phosphatidylethanolamine (18:1(11Z)/18:3(5Z,9Z,12Z)) [extracellular space] + Phosphate [cytosol]
   Genes: GL50581_2201-t26_1-p1 or GL50581_3570-t26_1-p1 or GL50581_900-t26_1-p1

7. Aminophospholipid translocase (pe1819Z1819Z), extracellular (PE1819Z1819Zt)
   ATP [cytosol] + H2O [cytosol] + Phosphatidylethanolamine (18:1(9Z)/18:1(9Z)) [cytosol] → ADP [cytosol] + H+ [cytosol] + Phosphatidylethanolamine (18:1(9Z)/18:1(9Z)) [extracellular space] + Phosphate [cytosol]
   Genes: GL50581_2201-t26_1-p1 or GL50581_3570-t26_1-p1 or GL50581_900-t26_1-p1

8. Aminophospholipid translocase (pe1819Z1845Z9Z12Z15Z), extracellular (PE1819Z1845Z9Z12Z15Zt)
   ATP [cytosol] + H2O [cytosol] + Phosphatidylethanolamine (18:1(9Z)/18:4(5Z,9Z,12Z,15Z)) [cytosol] → ADP [cytosol] + H+ [cytosol] + Phosphatidylethanolamine (18:1(9Z)/18:4(5Z,9Z,12Z,15Z)) [extracellular space] + Phosphate [cytosol]
   Genes: GL50581_2201-t26_1-p1 or GL50581_3570-t26_1-p1 or GL50581_900-t26_1-p1

9. Aminophospholipid translocase (pgp18111Z160), extracellular (PGP18111Z160t)
   ATP [cytosol] + H2O [cytosol] + Phosphatidylglycerophosphate (1-(11Z)-octadecenoyl,2-hexadecanoyl, 18:1(11Z)/16:0) [cytosol] → ADP [cytosol] + H+ [cytosol] + Phosphatidylglycerophosphate (1-(11Z)-octadecenoyl,2-hexadecanoyl, 18:1(11Z)/16:0) [extracellular space] + Phosphate [cytosol]
   Genes: GL50581_2201-t26_1-p1 or GL50581_3570-t26_1-p1 or GL50581_900-t26_1-p1

10. Fecosterol reversible transport (FECOSTt)
   Fecosterol [extracellular space] → Fecosterol [cytosol]
   Genes: GL50581_737-t26_1-p1

11. Aminophospholipid translocase (pail1819Z160), extracellular (PAIL1819Z160t)
   ATP [cytosol] + H2O [cytosol] + 1-Phosphatidyl-D-myo-inositol (1-(9Z)-octadecenoyl,2-hexadecanoyl, 18:1(9Z)/16:0) [cytosol] → ADP [cytosol] + H+ [cytosol] + 1-Phosphatidyl-D-myo-inositol (1-(9Z)-octadecenoyl,2-hexadecanoyl, 18:1(9Z)/16:0) [extracellular space] + Phosphate [cytosol]
   Genes: GL50581_2201-t26_1-p1 or GL50581_3570-t26_1-p1 or GL50581_900-t26_1-p1

12. Aminophospholipid translocase (pe1801819Z), extracellular (PE1801819Zt)
   ATP [cytosol] + H2O [cytosol] + Phosphatidylethanolamine (18:0/18:1(9Z)) [cytosol] → ADP [cytosol] + H+ [cytosol] + Phosphatidylethanolamine (18:0/18:1(9Z)) [extracellular space] + Phosphate [cytosol]
   Genes: GL50581_2201-t26_1-p1 or GL50581_3570-t26_1-p1 or GL50581_900-t26_1-p1

13. Aminophospholipid translocase (pe1819Z1829Z12Z), extracellular (PE1819Z1829Z12Zt)
   ATP [cytosol] + H2O [cytosol] + Phosphatidylethanolamine (18:1(9Z)/18:2(9Z,12Z)) [cytosol] → ADP [cytosol] + H+ [cytosol] + Phosphatidylethanolamine (18:1(9Z)/18:2(9Z,12Z)) [extracellular space] + Phosphate [cytosol]
   Genes: GL50581_2201-t26_1-p1 or GL50581_3570-t26_1-p1 or GL50581_900-t26_1-p1

14. Aminophospholipid translocase (pg18111Z160), extracellular (PG18111Z160t)
   ATP [cytosol] + H2O [cytosol] + Phosphatidylglycerol (1-(11Z)-octadecenoyl,2-hexadecanoyl, 18:1(11Z)/16:0) [cytosol] → ADP [cytosol] + H+ [cytosol] + Phosphatidylglycerol (1-(11Z)-octadecenoyl,2-hexadecanoyl, 18:1(11Z)/16:0) [extracellular space] + Phosphate [cytosol]
   Genes: GL50581_2201-t26_1-p1 or GL50581_3570-t26_1-p1 or GL50581_900-t26_1-p1

15. Aminophospholipid translocase (pg1819Z160), extracellular (PG1819Z160t)
   ATP [cytosol] + H2O [cytosol] + Phosphatidylglycerol (1-(9Z)-octadecenoyl,2-hexadecanoyl, 18:1(9Z)/16:0) [cytosol] → ADP [cytosol] + H+ [cytosol] + Phosphatidylglycerol (1-(9Z)-octadecenoyl,2-hexadecanoyl, 18:1(9Z)/16:0) [extracellular space] + Phosphate [cytosol]
   Genes: GL50581_2201-t26_1-p1 or GL50581_3570-t26_1-p1 or GL50581_900-t26_1-p1

16. Aminophospholipid translocase (pgp1819Z160), extracellular (PGP1819Z160t)
   ATP [cytosol] + H2O [cytosol] + Phosphatidylglycerophosphate (1-(9Z)-octadecenoyl,2-hexadecanoyl, 18:1(9Z)/16:0) [cytosol] → ADP [cytosol] + H+ [cytosol] + Phosphatidylglycerophosphate (1-(9Z)-octadecenoyl,2-hexadecanoyl, 18:1(9Z)/16:0) [extracellular space] + Phosphate [cytosol]
   Genes: GL50581_2201-t26_1-p1 or GL50581_3570-t26_1-p1 or GL50581_900-t26_1-p1

17. Acetate reversible transport via proton symport (ACt2r)
   Acetate [extracellular space] + H+ [extracellular space] → Acetate [cytosol] + H+ [cytosol]
   Genes: GL50581_4338-t26_1-p1

18. Episterol reversible transport (EPISTt)
   Episterol [extracellular space] → Episterol [cytosol]
   Genes: GL50581_737-t26_1-p1

19. Aminophospholipid translocase (pe1801835Z9Z12Z), extracellular (PE1801835Z9Z12Zt)
   ATP [cytosol] + H2O [cytosol] + Phosphatidylethanolamine (18:0/18:3(5Z,9Z,12Z)) [cytosol] → ADP [cytosol] + H+ [cytosol] + Phosphatidylethanolamine (18:0/18:3(5Z,9Z,12Z)) [extracellular space] + Phosphate [cytosol]
   Genes: GL50581_2201-t26_1-p1 or GL50581_3570-t26_1-p1 or GL50581_900-t26_1-p1

20. Aminophospholipid translocase (pe1801845Z9Z12Z15Z), extracellular (PE1801845Z9Z12Z15Zt)
   ATP [cytosol] + H2O [cytosol] + Phosphatidylethanolamine (18:0/18:4(5Z,9Z,12Z,15Z)) [cytosol] → ADP [cytosol] + H+ [cytosol] + Phosphatidylethanolamine (18:0/18:4(5Z,9Z,12Z,15Z)) [extracellular space] + Phosphate [cytosol]
   Genes: GL50581_2201-t26_1-p1 or GL50581_3570-t26_1-p1 or GL50581_900-t26_1-p1

21. Aminophospholipid translocase (pe18111Z1819Z), extracellular (PE18111Z1819Zt)
   ATP [cytosol] + H2O [cytosol] + Phosphatidylethanolamine (18:1(11Z)/18:1(9Z)) [cytosol] → ADP [cytosol] + H+ [cytosol] + Phosphatidylethanolamine (18:1(11Z)/18:1(9Z)) [extracellular space] + Phosphate [cytosol]
   Genes: GL50581_2201-t26_1-p1 or GL50581_3570-t26_1-p1 or GL50581_900-t26_1-p1

22. Aminophospholipid translocase (pe18111Z1845Z9Z12Z15Z), extracellular (PE18111Z1845Z9Z12Z15Zt)
   ATP [cytosol] + H2O [cytosol] + Phosphatidylethanolamine (18:1(11Z)/18:4(5Z,9Z,12Z,15Z)) [cytosol] → ADP [cytosol] + H+ [cytosol] + Phosphatidylethanolamine (18:1(11Z)/18:4(5Z,9Z,12Z,15Z)) [extracellular space] + Phosphate [cytosol]
   Genes: GL50581_2201-t26_1-p1 or GL50581_3570-t26_1-p1 or GL50581_900-t26_1-p1

23. Aminophospholipid translocase (pe1829Z12Z1835Z9Z12Z), extracellular (PE1829Z12Z1835Z9Z12Zt)
   ATP [cytosol] + H2O [cytosol] + Phosphatidylethanolamine (18:2(9Z,12Z)/18:3(5Z,9Z,12Z)) [cytosol] → ADP [cytosol] + H+ [cytosol] + Phosphatidylethanolamine (18:2(9Z,12Z)/18:3(5Z,9Z,12Z)) [extracellular space] + Phosphate [cytosol]
   Genes: GL50581_2201-t26_1-p1 or GL50581_3570-t26_1-p1 or GL50581_900-t26_1-p1

24. ATPase  cytosolic (ATPS), EC 3.6.3.37, 3.6.3.49, 3.6.3.35, 3.6.3.12, 3.6.3.20, 3.6.3.18, 3.6.4.11, 3.6.3.34, 3.6.3.17, 3.6.3.23, 3.6.3.4, 3.6.4.4, 3.6.3.24, 3.6.1.5, 3.6.3.50, 3.6.3.51, 3.6.4.3, 3.6.3.52, 3.6.3.32, 3.6.3.8, 3.6.3.25, 3.6.3.33, 3.6.3.2, 3.6.3.31, 3.6.3.46, 3.6.1.3, 3.6.4.8, 3.6.3.22, 3.6.3.29, 3.6.3.15, 3.6.3.3, 3.6.3.6, 3.6.4.13, 3.6.3.14, 3.6.3.9, 3.6.3.11, 3.6.3.16, 3.6.3.30, 3.6.4.1, 3.6.3.27, 3.6.4.10, 3.6.4.12, 3.6.1.8, 3.6.3.38, 3.6.3.39, 3.6.3.26, 3.6.3.44, 3.6.3.53, 3.6.3.7, 3.6.4.6, 3.6.3.21, 3.6.4.9, 3.6.3.19, 3.6.3.28, 3.6.3.40, 3.6.3.48, 3.6.3.36, 3.6.3.1, 3.6.3.43, 3.6.3.5, 3.6.4.5, 3.6.4.2, 3.6.3.54, 3.6.1.15, 3.6.4.7, 3.6.3.42, 3.6.3.41, 3.6.3.47, 3.6.3.10
   ATP [cytosol] + H2O [cytosol] → ADP [cytosol] + H+ [extracellular space] + Phosphate [cytosol]
   Genes: GL50581_28-t26_1-p1

25. Lanosterol reversible transport (LANOSTt)
   Lanosterol [extracellular space] → Lanosterol [cytosol]
   Genes: GL50581_737-t26_1-p1

26. Aminophospholipid translocase (pail18111Z160), extracellular (PAIL18111Z160t)
   ATP [cytosol] + H2O [cytosol] + 1-Phosphatidyl-D-myo-inositol (1-(11Z)-octadecenoyl,2-hexadecanoyl, 18:1(11Z)/16:0) [cytosol] → ADP [cytosol] + H+ [cytosol] + 1-Phosphatidyl-D-myo-inositol (1-(11Z)-octadecenoyl,2-hexadecanoyl, 18:1(11Z)/16:0) [extracellular space] + Phosphate [cytosol]
   Genes: GL50581_2201-t26_1-p1 or GL50581_3570-t26_1-p1 or GL50581_900-t26_1-p1

27. Aminophospholipid translocase (pe1819Z1835Z9Z12Z), extracellular (PE1819Z1835Z9Z12Zt)
   ATP [cytosol] + H2O [cytosol] + Phosphatidylethanolamine (18:1(9Z)/18:3(5Z,9Z,12Z)) [cytosol] → ADP [cytosol] + H+ [cytosol] + Phosphatidylethanolamine (18:1(9Z)/18:3(5Z,9Z,12Z)) [extracellular space] + Phosphate [cytosol]
   Genes: GL50581_2201-t26_1-p1 or GL50581_3570-t26_1-p1 or GL50581_900-t26_1-p1

28. Sodium proton antiporter  HNA is 11 (NAt3_1)
   H+ [extracellular space] + Sodium [cytosol] → H+ [cytosol] + Sodium [extracellular space]

29. Uptake of Hexadecanoate by the enterocytes (PALFATPtc), EC 6.2.1.3
   ATP [cytosol] + CoA [cytosol] + Hexadecanoate (n-C16:0) [extracellular space] → AMP [cytosol] + Palmitoyl-CoA (n-C16:0CoA) [cytosol] + Diphosphate [cytosol]

30. Ca ATPase (CAATPS_1)
   ATP [cytosol] + Calcium [cytosol] + H2O [cytosol] → ADP [cytosol] + Calcium [extracellular space] + H+ [extracellular space] + Phosphate [cytosol]

31. Uptake of uptake of Hexadecanoate by the enterocytes by the enterocytes (TTDCAFATPc)
   ATP [cytosol] + CoA [cytosol] + Tetradecanoate (n-C14:0) [extracellular space] → AMP [cytosol] + Diphosphate [cytosol] + Tetradecanoyl-CoA (n-C14:0CoA) [cytosol]

32. ATP-binding Cassette (ABC) TCDB:3.A.1.208.15 (r1530)
   ATP [cytosol] + Reduced glutathione [cytosol] + H2O [cytosol] → ADP [cytosol] + Reduced glutathione [extracellular space] + H+ [cytosol] + Phosphate [cytosol]

33. Sodium proton antiporter (H:NA is 1.5) (NAt3_15)
   3 H+ [extracellular space] + 2 Sodium [cytosol] → 3 H+ [cytosol] + 2 Sodium [extracellular space]

34. Fructose transport via PEP:Pyr PTS (f6p generating) (FRUpts2)
   D-Fructose [extracellular space] + Phosphoenolpyruvate [cytosol] → D-Fructose 6-phosphate [cytosol] + Pyruvate [cytosol]

35. Active transport (r1162)
   ATP [cytosol] + H2O [cytosol] + Sulfate [cytosol] → ADP [cytosol] + H+ [cytosol] + Phosphate [cytosol] + Sulfate [extracellular space]

36. Maltopentaose transport via ABC system (MALTPTabc)
   ATP [cytosol] + H2O [cytosol] + Maltopentaose [extracellular space] → ADP [cytosol] + H+ [cytosol] + Maltopentaose [cytosol] + Phosphate [cytosol]

37. Heme Transport by ABCg2 (PHEMEABCte)
   ATP [cytosol] + H2O [cytosol] + Protoheme C34H30FeN4O4 [cytosol] → ADP [cytosol] + H+ [cytosol] + Protoheme C34H30FeN4O4 [extracellular space] + Phosphate [cytosol]

38. Zinc (Zn2+)-Iron (Fe2+) Permease (Zip), Tcdb:2.A.55.2.3 (r2073_1)
   H+ [extracellular space] + Zinc [extracellular space] → H+ [cytosol] + Zinc [cytosol]

39. Maltotetraose transport via ABC system (MALTTTRabc), EC 3.6.3
   ATP [cytosol] + H2O [cytosol] + Maltotetraose [extracellular space] → ADP [cytosol] + H+ [cytosol] + Maltotetraose [cytosol] + Phosphate [cytosol]

40. N-acetyl-D-mannosamine transport via PTS (ACMANApts)
   N-Acetyl-D-mannosamine [extracellular space] + Phosphoenolpyruvate [cytosol] → N-Acetyl-D-mannosamine 6-phosphate [cytosol] + Pyruvate [cytosol]

41. Bile Acid Transport by ABCa8 (TCHOLABCtc)
   ATP [cytosol] + H2O [cytosol] + Taurocholic acid [extracellular space] → ADP [cytosol] + H+ [cytosol] + Phosphate [cytosol] + Taurocholic acid [cytosol]

42. ABC bile acid transporter (TCHOLAt3)
   ATP [cytosol] + H2O [cytosol] + Taurocholic acid [cytosol] → ADP [cytosol] + H+ [cytosol] + Phosphate [cytosol] + Taurocholic acid [extracellular space]

Genes: GL50581_737-t26_1-p1, GL50581_102-t26_1-p1, GL50581_2201-t26_1-p1, GL50581_3570-t26_1-p1, GL50581_900-t26_1-p1, GL50581_4338-t26_1-p1, GL50581_28-t26_1-p1